urea cycle in an organism or community that the file does not name
Subsystem of 4_gapfilling_aucome (AuReMe/MeneVal), a genome-scale metabolic model of an organism or community that the file does not name. It holds 4 reactions and 8 genes.

1. Carbamoyl-phosphate synthase (RXN-13202)
   2 ATP + hydrogencarbonate + ammonium → 2 H+ + phosphate + 2 ADP + carbamoyl phosphate  (cytosol)
   Genes: (c0041) or (c0040)

2. Ornithine carbamoyltransferase (ORNCARBAMTRANSFER-RXN)
   L-ornithine + carbamoyl phosphate ⇌ H+ + L-citrulline + phosphate  (cytosol)
   Genes: (c5353 and c5348) or (c3448) or (c5353) or (c5348)

3. Argininosuccinate synthase (ARGSUCCINSYN-RXN)
   L-aspartate + ATP + L-citrulline → L-arginino-succinate + diphosphate + AMP + H+  (cytosol)
   Genes: c3929

4. Argininosuccinate lyase (ARGSUCCINLYA-RXN)
   L-arginino-succinate ⇌ fumarate + L-arginine  (cytosol)
   Genes: (c4990) or (c4919)